Leaf61 (apachecolab/GEM-Generation-Pipeline): Miscellaneous
Organism: an organism or community that the file does not name
27 reactions and 29 genes.

- 2-Oxoglutarate + H+ + Lipoamide ⇌ CO_2 + S Succinyldihydrolipoamide in the cytosol. Oxoglutarate dehydrogenase (lipoamide) (EC 1.2.4.2), encoded by WP_056143373.1.
- CO_2 + H_2O ⇌ Carbonic acid in the cytosol. Carboxylic acid dissociation, encoded by WP_056141498.1.
- CO_2 + H_2O ⇌ H+ + Bicarbonate in the cytosol. HCO3 equilibration reaction (EC 4.2.1.1), encoded by WP_056138078.1 or WP_056138470.1 (can also be spontaneous).
- CoA + S Succinyldihydrolipoamide → Dihydrolipoamide + Succinyl-CoA in the cytosol. Oxoglutarate dehydrogenase (dihydrolipoamide S-succinyltransferase) (EC 2.3.1.61), encoded by WP_056143376.1.
- S-Glutaryldihydrolipoamide + CoA ⇌ Dihydrolipoamide + Glutaryl-CoA mitochondria in the cytosol. Glutaryl CoAdihydrolipoamide S succinyltransferase (EC 2.3.1.61), encoded by WP_056143373.1 or WP_056143376.1.
- 2 D-Alanine + ATP ⇌ ADP + D-Alanyl-D-alanine + H+ + Phosphate in the cytosol. D-alanine-D-alanine ligase (reversible) (EC 6.3.2.4), encoded by WP_082488487.1.
- Methanol + NAD+ ⇌ Formaldehyde + H+ + NADH in the cytosol. Alcohol dehydrogenase (methanol) (EC 1.1.1.244), encoded by WP_156368750.1 or WP_229205153.1.
- D-Glyceraldehyde + H+ + NADPH ⇌ Glycerol + NADP+ in the cytosol. Alcohol dehydrogenase  glycerol  NADP (EC 1.1.1.2, 1.1.1.21, 1.1.1.372, 1.1.1.72), encoded by WP_056147285.1.
- Hydrogen cyanide + Thiosulfate → H+ + Sulfite + Thiocyanate in the cytosol. Cyanide sulfurtransferase (EC 2.8.1.1), encoded by WP_056137502.1 or WP_056141613.1.
- Hydrogen cyanide + Thiosulfate → H+ + Sulfite + Thiocyanate in the periplasm. Cyanide sulfurtransferase (periplasmic) (EC 2.8.1.1), encoded by WP_056145045.1.
- 4 Iron (II) + 4 H+ + O_2 → 4 Iron (III) + 2 H_2O in the cytosol. Ferroxidase (EC 1.16.3.1), encoded by WP_019922705.1.
- H_2O + NAD+ + Phenylacetaldehyde ⇌ 2 H+ + NADH + Phenylacetic acid in the cytosol. Aldehyde dehydrogenase (phenylacetaldehyde, NAD) (EC 1.2.1.39, 1.2.1.5), encoded by WP_056137571.1 or WP_056142197.1.
- D-Glyceraldehyde + H_2O + NAD+ → (R)-Glycerate + 2 H+ + NADH in the cytosol. D-Glyceraldehyde dehydrogenase (EC 1.2.1.3), encoded by WP_056137571.1 or WP_056142197.1.
- ATP + (R)-Glycerate → 3-Phospho-D-glycerate + ADP + H+ in the cytosol. Glycerate kinase (EC 2.7.1.31), encoded by WP_026637133.1.
- Sn-Glycero-3-phospho-1-inositol + H_2O → Glycerol 3-phosphate + H+ + Myo-Inositol in the cytosol. Glycerophosphodiester phosphodiesterase (Glycerophosphoinositol) (EC 3.1.4.44), encoded by WP_056137343.1 or WP_056146406.1.
- H_2O + Diphosphate → H+ + 2 Phosphate in the cytosol. Inorganic diphosphatase, encoded by WP_019922024.1.
- H_2O + Inorganic triphosphate → H+ + Phosphate + Diphosphate in the cytosol. Inorganic triphosphatase (EC 3.6.1.25), encoded by WP_019920474.1 or WP_056138664.1.
- H_2O [cytosol] + Diphosphate [cytosol] → H+ [periplasm] + 2 Phosphate [cytosol]. Inorganic diphosphatase (one proton translocation) (periplasm) (EC 3.6.1.1), encoded by WP_056139012.1.
- 4 Iron (II) + 4 H+ + O_2 → 4 Iron (III) + 2 H_2O in the periplasm. Ferroxidase (EC 1.16.3.1), encoded by WP_056138230.1 or WP_056139600.1.
- 2',3'-Cyclic UMP + H_2O → 3 UMP + H+ in the periplasm. 2',3'-cyclic-nucleotide phosphodiesterase (UMP) (periplasm) (EC 3.1.4.16), encoded by WP_056148260.1.
- 2',3'-Cyclic CMP + H_2O → 3 CMP + H+ in the periplasm. 2',3'-cyclic-nucleotide phosphodiesterase (CMP) (periplasm) (EC 3.1.4.16), encoded by WP_056148260.1.
- 2',3'-Cyclic AMP + H_2O → 3 AMP + H+ in the periplasm. 2',3'-cyclic-nucleotide phosphodiesterase (AMP) (periplasm) (EC 3.1.4.16), encoded by WP_056148260.1.
- 2',3'-Cyclic GMP + H_2O → Guanosine 3 phosphate + H+ in the periplasm. 2',3'-cyclic-nucleotide phosphodiesterase (GMP) (periplasm) (EC 3.1.4.16), encoded by WP_056148260.1.
- 2 Reduced ferredoxin + H+ + NADP+ ⇌ 2 Oxidized ferredoxin + NADPH in the cytosol. Ferredoxin---NADP+ reductase (EC 1.18.1.2), encoded by WP_056142392.1.
- Hydrogen peroxide + H+ + NADH → 2 H_2O + NAD+ in the cytosol. NADH peroxidase (EC 1.11.1.1), encoded by WP_056143065.1 or (WP_019924563.1 and WP_056143065.1).
- H+ + Oxaloacetate → CO_2 + Pyruvate in the cytosol. Oxaloacetate decarboxylase (EC 1.1.1.38, 1.1.1.40, 4.1.1.3), encoded by WP_056140612.1.
- 2 Oxoadipate + H+ + Lipoamide → S-Glutaryldihydrolipoamide + CO_2 in the cytosol. 2 Oxoadipatelipoamde 2 oxidoreductase decarboxylating and acceptor succinylating (EC 1.2.4.2), encoded by WP_056143376.1.